A KEGG organism pathway
Organism: Sulfobacillus acidophilus DSM 10332 (Prokaryotes > Bacteria > Clostridia > Sulfobacillus) (part 1 of 2)
Genes are placed on KEGG's reference pathway by orthology. The organism may not use every step.

## Reaction sequence 1 (genes listed for only part of it)
1) Catechol <=> 2-Hydroxymuconate semialdehyde. Catechol + Oxygen <=> 2-Hydroxymuconate semialdehyde (R00816, EC 1.13.11.2). Catalysed by catechol 2,3-dioxygenase: Sulac_3006.
2) 2-Hydroxymuconate semialdehyde <=> 2-Hydroxymuconate. 2-Hydroxymuconate semialdehyde + NAD+ + H2O <=> 2-Hydroxymuconate + NADH + H+ (R02762, EC 1.2.1.85). Catalysed by aminomuconate-semialdehyde/2-hydroxymuconate-6-semialdehyde dehydrogenase: Sulac_2993.
3) 2-Hydroxymuconate <=> gamma-Oxalocrotonate (R03966, EC 5.3.2.6). Catalysed by 4-oxalocrotonate tautomerase: Sulac_2995.
4) gamma-Oxalocrotonate <=> 2-Hydroxy-2,4-pentadienoate. gamma-Oxalocrotonate <=> 2-Hydroxy-2,4-pentadienoate + CO2 (R02602, EC 4.1.1.77). Catalysed by 2-oxo-3-hexenedioate decarboxylase: Sulac_2996.
- Alternative to steps 2-4: 2-Hydroxymuconate semialdehyde <=> 2-Hydroxy-2,4-pentadienoate. 2-Hydroxy-2,4-pentadienoate + Formate <=> 2-Hydroxymuconate semialdehyde + H2O (R02604, EC 3.7.1.9). Catalysed by 2-hydroxymuconate-semialdehyde hydrolase: Sulac_2994.
5) 2-Hydroxy-2,4-pentadienoate <=> 4-Hydroxy-2-oxopentanoate. 2-Hydroxy-2,4-pentadienoate + H2O <=> 4-Hydroxy-2-oxopentanoate (R02601, EC 4.2.1.80). Catalysed by 2-keto-4-pentenoate hydratase: Sulac_2999.
6) 4-Hydroxy-2-oxopentanoate <=> Pyruvate + Acetaldehyde. Acetaldehyde + Pyruvate <=> 4-Hydroxy-2-oxopentanoate (R00750, EC 4.1.3.39). Catalysed by 4-hydroxy 2-oxovalerate aldolase: Sulac_2997.
7) Acetaldehyde <=> Acetyl-CoA. Acetaldehyde + CoA + NAD+ <=> Acetyl-CoA + NADH + H+ (R00228, EC 1.2.1.10). Catalysed by acetaldehyde dehydrogenase: Sulac_2998.
8) New starting compound: 4-Methylcatechol <=> 2-Hydroxy-5-methyl-cis,cis-muconic semialdehyde. 4-Methylcatechol + Oxygen <=> 2-Hydroxy-5-methyl-cis,cis-muconic semialdehyde (R05295, EC 1.13.11.2). Catalysed by catechol 2,3-dioxygenase: Sulac_3006.
9) 2-Hydroxy-5-methyl-cis,cis-muconic semialdehyde <=> 2-Hydroxy-5-methyl-cis,cis-muconate. 2-Hydroxy-5-methyl-cis,cis-muconic semialdehyde + NAD+ + H2O <=> 2-Hydroxy-5-methyl-cis,cis-muconate + NADH + H+ (R05353, EC 1.2.1.85). Catalysed by aminomuconate-semialdehyde/2-hydroxymuconate-6-semialdehyde dehydrogenase: Sulac_2993.
10) 2-Hydroxy-5-methyl-cis,cis-muconate <=> 2-Oxo-5-methyl-cis-muconate (R05389, EC 5.3.2.6). Catalysed by 4-oxalocrotonate tautomerase: Sulac_2995.
11) 2-Oxo-5-methyl-cis-muconate <=> 2-Hydroxy-cis-hex-2,4-dienoate. 2-Oxo-5-methyl-cis-muconate <=> 2-Hydroxy-cis-hex-2,4-dienoate + CO2 (R05374, EC 4.1.1.77). Catalysed by 2-oxo-3-hexenedioate decarboxylase: Sulac_2996.
- Alternative to steps 9-11: 2-Hydroxy-5-methyl-cis,cis-muconic semialdehyde <=> 2-Hydroxy-cis-hex-2,4-dienoate. 2-Hydroxy-5-methyl-cis,cis-muconic semialdehyde + H2O <=> Formate + 2-Hydroxy-cis-hex-2,4-dienoate (R05865, EC 3.7.1.9). Catalysed by 2-hydroxymuconate-semialdehyde hydrolase: Sulac_2994.
12) 2-Hydroxy-cis-hex-2,4-dienoate <=> 4-Hydroxy-2-oxohexanoic acid. Reaction R05864. No gene is listed for this step.
13) 4-Hydroxy-2-oxohexanoic acid <=> Pyruvate + Propanal. Reaction R05298. No gene is listed for this step.
14) Propanal <=> Propanoyl-CoA. Reaction R09097. No gene is listed for this step.

## Reaction sequence 2 (genes listed for only part of it)
1) CO2 + D-Ribulose 1,5-bisphosphate <=> 3-Phospho-D-glycerate. D-Ribulose 1,5-bisphosphate + CO2 + H2O <=> 2 3-Phospho-D-glycerate (R00024, EC 4.1.1.39). Catalysed by ribulose-bisphosphate carboxylase large chain: Sulac_2858; ribulose-bisphosphate carboxylase small chain: Sulac_2859.
2) 3-Phospho-D-glycerate <=> 3-Phospho-D-glyceroyl phosphate. ATP + 3-Phospho-D-glycerate <=> ADP + 3-Phospho-D-glyceroyl phosphate (R01512, EC 2.7.2.3). Catalysed by phosphoglycerate kinase: Sulac_0742.
3) 3-Phospho-D-glyceroyl phosphate <=> D-Glyceraldehyde 3-phosphate. D-Glyceraldehyde 3-phosphate + Orthophosphate + NAD+ <=> 3-Phospho-D-glyceroyl phosphate + NADH + H+ (R01061, EC 1.2.1.12). Catalysed by glyceraldehyde 3-phosphate dehydrogenase (phosphorylating): Sulac_0741, Sulac_2861.
4) D-Glyceraldehyde 3-phosphate <=> Glycerone phosphate (R01015, EC 5.3.1.1). Catalysed by triosephosphate isomerase (TIM): Sulac_0743.
5) D-Glyceraldehyde 3-phosphate + Glycerone phosphate <=> D-Fructose 1,6-bisphosphate. D-Fructose 1,6-bisphosphate <=> Glycerone phosphate + D-Glyceraldehyde 3-phosphate (R01068, EC 4.1.2.13). Catalysed by fructose-bisphosphate aldolase, class II: Sulac_2208, Sulac_2855; fructose-bisphosphate aldolase, class I: Sulac_2577.
6) D-Fructose 1,6-bisphosphate <=> D-Fructose 6-phosphate. D-Fructose 1,6-bisphosphate + H2O <=> D-Fructose 6-phosphate + Orthophosphate (R00762, EC 3.1.3.11). Catalysed by fructose-1,6-bisphosphatase II: Sulac_2867.
7) D-Fructose 6-phosphate + D-Glyceraldehyde 3-phosphate <=> D-Erythrose 4-phosphate + D-Xylulose 5-phosphate (R01067, EC 2.2.1.1). Catalysed by transketolase: Sulac_2596, Sulac_2862.
8) D-Erythrose 4-phosphate + Glycerone phosphate <=> Sedoheptulose 1,7-bisphosphate. Sedoheptulose 1,7-bisphosphate <=> Glycerone phosphate + D-Erythrose 4-phosphate (R01829, EC 4.1.2.13). Catalysed by fructose-bisphosphate aldolase, class II: Sulac_2208, Sulac_2855; fructose-bisphosphate aldolase, class I: Sulac_2577.
9) From the product of step 7: D-Erythrose 4-phosphate + D-Fructose 6-phosphate <=> Sedoheptulose 7-phosphate + D-Glyceraldehyde 3-phosphate. Sedoheptulose 7-phosphate + D-Glyceraldehyde 3-phosphate <=> D-Erythrose 4-phosphate + D-Fructose 6-phosphate (R08575, EC 2.2.1.2). Catalysed by transaldolase / glucose-6-phosphate isomerase: Sulac_2597.
10) From the product of step 8: Sedoheptulose 1,7-bisphosphate <=> Sedoheptulose 7-phosphate. Reaction R01845. No gene is listed for this step.
11) Sedoheptulose 7-phosphate + D-Glyceraldehyde 3-phosphate <=> D-Ribose 5-phosphate + D-Xylulose 5-phosphate (R01641, EC 2.2.1.1). Catalysed by transketolase: Sulac_2596, Sulac_2862.
12) D-Ribose 5-phosphate <=> D-Ribulose 5-phosphate (R01056, EC 5.3.1.6). Catalysed by ribose 5-phosphate isomerase B: Sulac_2838.
13) From the product of step 11: D-Xylulose 5-phosphate <=> D-Ribulose 5-phosphate. D-Ribulose 5-phosphate <=> D-Xylulose 5-phosphate (R01529, EC 5.1.3.1). Catalysed by ribulose-phosphate 3-epimerase: Sulac_2508, Sulac_2857.
14) D-Ribulose 5-phosphate <=> D-Ribulose 1,5-bisphosphate. ATP + D-Ribulose 5-phosphate <=> ADP + D-Ribulose 1,5-bisphosphate (R01523, EC 2.7.1.19). Catalysed by phosphoribulokinase: Sulac_2856.

## Reaction sequence 3
1) beta-D-Glucose 6-phosphate <=> D-Glucono-1,5-lactone 6-phosphate. beta-D-Glucose 6-phosphate + NADP+ <=> D-Glucono-1,5-lactone 6-phosphate + NADPH + H+ (R02736, EC 1.1.1.363, 1.1.1.49). Catalysed by glucose-6-phosphate 1-dehydrogenase: Sulac_2599. Alternatively: beta-D-Glucose 6-phosphate + NAD+ <=> D-Glucono-1,5-lactone 6-phosphate + NADH + H+ (R10907, EC 1.1.1.363). Catalysed by glucose-6-phosphate 1-dehydrogenase: Sulac_2599.
2) D-Glucono-1,5-lactone 6-phosphate <=> 6-Phospho-D-gluconate. D-Glucono-1,5-lactone 6-phosphate + H2O <=> 6-Phospho-D-gluconate (R02035, EC 3.1.1.31). Catalysed by 6-phosphogluconolactonase: Sulac_2601.
3) 6-Phospho-D-gluconate <=> D-Ribulose 5-phosphate. 6-Phospho-D-gluconate + NADP+ <=> D-Ribulose 5-phosphate + CO2 + NADPH + H+ (R01528, EC 1.1.1.44). Catalysed by 6-phosphogluconate dehydrogenase: Sulac_2598. Alternatively: 6-Phospho-D-gluconate + NAD+ <=> D-Ribulose 5-phosphate + CO2 + NADH + H+ (R10221, EC 1.1.1.343). Catalysed by 6-phosphogluconate dehydrogenase: Sulac_2598.
4) D-Ribulose 5-phosphate <=> D-Xylulose 5-phosphate. Reaction R01529 (Sulac_2508, Sulac_2857), as in step 13 of reaction sequence 2.
5) From the product of step 3: D-Ribulose 5-phosphate <=> D-Ribose 5-phosphate. Reaction R01056 (Sulac_2838), as in step 12 of reaction sequence 2.
6) D-Ribose 5-phosphate + D-Xylulose 5-phosphate <=> Sedoheptulose 7-phosphate + D-Glyceraldehyde 3-phosphate. Reaction R01641 (Sulac_2596, Sulac_2862), as in step 11 of reaction sequence 2.
7) Sedoheptulose 7-phosphate + D-Glyceraldehyde 3-phosphate <=> D-Erythrose 4-phosphate + D-Fructose 6-phosphate. Reaction R08575 (Sulac_2597), as in step 9 of reaction sequence 2.
8) D-Erythrose 4-phosphate + D-Xylulose 5-phosphate <=> D-Fructose 6-phosphate + D-Glyceraldehyde 3-phosphate. Reaction R01067 (Sulac_2596, Sulac_2862), as in step 7 of reaction sequence 2.
9) D-Fructose 6-phosphate <=> alpha-D-Glucose 6-phosphate. alpha-D-Glucose 6-phosphate <=> D-Fructose 6-phosphate (R13199, EC 5.3.1.9). Catalysed by transaldolase / glucose-6-phosphate isomerase: Sulac_2597.
10) alpha-D-Glucose 6-phosphate <=> beta-D-Glucose 6-phosphate (R02739, EC 5.3.1.9). Catalysed by transaldolase / glucose-6-phosphate isomerase: Sulac_2597.

## Reaction sequence 4
1) Phosphoenolpyruvate + CO2 <=> Oxaloacetate. Orthophosphate + Oxaloacetate <=> H2O + Phosphoenolpyruvate + CO2 (R00345, EC 4.1.1.31). Catalysed by phosphoenolpyruvate carboxylase: Sulac_2854.
2) Oxaloacetate <=> (S)-Malate. (S)-Malate + NAD+ <=> Oxaloacetate + NADH + H+ (R00342, EC 1.1.1.37). Catalysed by malate dehydrogenase: Sulac_1333.

## Reaction sequence 5 (genes listed for only part of it)
1) Acetyl-CoA <=> Pyruvate. 2 Reduced ferredoxin + Acetyl-CoA + CO2 + 2 H+ <=> 2 Oxidized ferredoxin + Pyruvate + CoA (R01196, EC 1.2.7.11). Catalysed by 2-oxoglutarate/2-oxoacid ferredoxin oxidoreductase subunit alpha: Sulac_3184; 2-oxoglutarate/2-oxoacid ferredoxin oxidoreductase subunit beta: Sulac_3185.
2) Pyruvate <=> Phosphoenolpyruvate. ATP + Pyruvate + Orthophosphate <=> AMP + Phosphoenolpyruvate + Diphosphate (R00206, EC 2.7.9.1). Catalysed by pyruvate, orthophosphate dikinase: Sulac_2915.
3) Phosphoenolpyruvate <=> Oxaloacetate. Reaction R00345 (Sulac_2854), as in step 1 of reaction sequence 4.
4) Oxaloacetate <=> (S)-Malate. Reaction R00342 (Sulac_1333), as in step 2 of reaction sequence 4.
5) (S)-Malate <=> Fumarate. (S)-Malate <=> Fumarate + H2O (R01082, EC 4.2.1.2). Catalysed by fumarate hydratase, class II: Sulac_2806.
6) Fumarate <=> Succinate. Quinone + Succinate <=> Hydroquinone + Fumarate (R02164, EC 1.3.5.1). Catalysed by succinate dehydrogenase flavoprotein subunit: Sulac_1552; succinate dehydrogenase iron-sulfur subunit: Sulac_1553.
7) Succinate <=> Succinyl-CoA. ATP + Succinate + CoA <=> ADP + Orthophosphate + Succinyl-CoA (R00405, EC 6.2.1.5). Catalysed by succinyl-CoA synthetase alpha subunit: Sulac_1336; succinyl-CoA synthetase beta subunit: Sulac_1335.
8) Succinyl-CoA <=> 2-Oxoglutarate. 2 Reduced ferredoxin + Succinyl-CoA + CO2 + 2 H+ <=> 2 Oxidized ferredoxin + 2-Oxoglutarate + CoA (R01197, EC 1.2.7.11, 1.2.7.3). Catalysed by 2-oxoglutarate/2-oxoacid ferredoxin oxidoreductase subunit alpha: Sulac_3184; 2-oxoglutarate/2-oxoacid ferredoxin oxidoreductase subunit beta: Sulac_3185.
9) 2-Oxoglutarate <=> Isocitrate. Isocitrate + NADP+ <=> 2-Oxoglutarate + CO2 + NADPH + H+ (R00267, EC 1.1.1.42). Catalysed by isocitrate dehydrogenase: Sulac_1332.
10) Isocitrate <=> cis-Aconitate. Isocitrate <=> cis-Aconitate + H2O (R01900, EC 4.2.1.3). Catalysed by aconitate hydratase: Sulac_2003.
11) cis-Aconitate <=> Citrate. Citrate <=> cis-Aconitate + H2O (R01325, EC 4.2.1.3). Catalysed by aconitate hydratase: Sulac_2003.
12) Citrate <=> (3S)-Citryl-CoA. Reaction R01322. No gene is listed for this step.
13) (3S)-Citryl-CoA <=> Oxaloacetate + Acetyl-CoA. Reaction R00354. No gene is listed for this step.

## Reaction sequence 6 (genes listed for only part of it)
1) Glycine <=> L-Serine. 5,10-Methylenetetrahydrofolate + Glycine + H2O <=> Tetrahydrofolate + L-Serine (R00945, EC 2.1.2.1). Catalysed by glycine hydroxymethyltransferase: Sulac_1600.
2) L-Serine <=> Hydroxypyruvate. L-Serine + Glyoxylate <=> Hydroxypyruvate + Glycine (R00588, EC 2.6.1.45). Catalysed by alanine-glyoxylate transaminase / serine-glyoxylate transaminase / serine-pyruvate transaminase: Sulac_0192, Sulac_0945.
3) Hydroxypyruvate <=> D-Glycerate. D-Glycerate + NAD+ <=> Hydroxypyruvate + NADH + H+ (R01388, EC 1.1.1.26). Catalysed by glyoxylate reductase: Sulac_3332.
4) D-Glycerate <=> 2-Phospho-D-glycerate. D-Glycerate + ATP <=> 2-Phospho-D-glycerate + ADP (R08572, EC 2.7.1.165). Catalysed by glycerate 2-kinase: Sulac_0232, Sulac_3497.
5) 2-Phospho-D-glycerate <=> Phosphoenolpyruvate. 2-Phospho-D-glycerate <=> Phosphoenolpyruvate + H2O (R00658, EC 4.2.1.11). Catalysed by enolase 1/2/3: Sulac_0745.
6) Phosphoenolpyruvate <=> Oxaloacetate. Reaction R00345 (Sulac_2854), as in step 1 of reaction sequence 4.
7) Oxaloacetate <=> (S)-Malate. Reaction R00342 (Sulac_1333), as in step 2 of reaction sequence 4.
8) (S)-Malate <=> L-Malyl-CoA. Reaction R01256. No gene is listed for this step.
9) L-Malyl-CoA <=> Glyoxylate. Reaction R00473. No gene is listed for this step.
10) Glyoxylate <=> Glycine. Reaction R00588 (Sulac_0192, Sulac_0945), as in step 2 of reaction sequence 6.

## Reaction sequence 7 (genes listed for only part of it)
1) Phenylacetic acid <=> Phenylacetyl-CoA. ATP + Phenylacetic acid + CoA <=> AMP + Diphosphate + Phenylacetyl-CoA (R02539, EC 6.2.1.30). Catalysed by phenylacetate-CoA ligase: Sulac_1634.
2) Phenylacetyl-CoA <=> 2-(1,2-Epoxy-1,2-dihydrophenyl)acetyl-CoA. Phenylacetyl-CoA + Oxygen + NADPH + H+ <=> 2-(1,2-Epoxy-1,2-dihydrophenyl)acetyl-CoA + H2O + NADP+ (R09838, EC 1.14.13.149). Catalysed by ring-1,2-phenylacetyl-CoA epoxidase subunit PaaA: Sulac_1629, Sulac_2558, Sulac_3164; ring-1,2-phenylacetyl-CoA epoxidase subunit PaaC: Sulac_1631, Sulac_2557, Sulac_3166; ring-1,2-phenylacetyl-CoA epoxidase subunit PaaD: Sulac_1632, Sulac_2556.
3) 2-(1,2-Epoxy-1,2-dihydrophenyl)acetyl-CoA <=> 2-Oxepin-2(3H)-ylideneacetyl-CoA (R09837, EC 5.3.3.18). Catalysed by 2-(1,2-epoxy-1,2-dihydrophenyl)acetyl-CoA isomerase: Sulac_3496.
4) 2-Oxepin-2(3H)-ylideneacetyl-CoA <=> 3-Oxo-5,6-dehydrosuberyl-CoA semialdehyde. Reaction R09836. No gene is listed for this step.
5) 3-Oxo-5,6-dehydrosuberyl-CoA semialdehyde <=> 3-Oxo-5,6-dehydrosuberyl-CoA. Reaction R09820. No gene is listed for this step.
6) 3-Oxo-5,6-dehydrosuberyl-CoA <=> 5-Carboxy-2-pentenoyl-CoA. 3-Oxo-5,6-dehydrosuberyl-CoA + CoA <=> 5-Carboxy-2-pentenoyl-CoA + Acetyl-CoA (R09839, EC 2.3.1.223). Catalysed by 2-(1,2-epoxy-1,2-dihydrophenyl)acetyl-CoA isomerase: Sulac_3496.
7) 5-Carboxy-2-pentenoyl-CoA <=> (3S)-3-Hydroxyadipyl-CoA. 5-Carboxy-2-pentenoyl-CoA + H2O <=> (3S)-3-Hydroxyadipyl-CoA (R06942, EC 4.2.1.17). Catalysed by enoyl-CoA hydratase: Sulac_2952.
8) (3S)-3-Hydroxyadipyl-CoA <=> 3-Oxoadipyl-CoA. (3S)-3-Hydroxyadipyl-CoA + NAD+ <=> 3-Oxoadipyl-CoA + NADH + H+ (R06941, EC 1.1.1.157). Catalysed by 3-hydroxybutyryl-CoA dehydrogenase: Sulac_0130, Sulac_1366, Sulac_2687, Sulac_3494, Sulac_3495.
9) 3-Oxoadipyl-CoA <=> Succinyl-CoA. Succinyl-CoA + Acetyl-CoA <=> CoA + 3-Oxoadipyl-CoA (R00829, EC 2.3.1.16). Catalysed by acetyl-CoA acyltransferase: Sulac_1833, Sulac_3269.

## Reaction sequence 8 (genes listed for only part of it)
1) trans-Cinnamate <=> cis-3-(3-Carboxyethenyl)-3,5-cyclohexadiene-1,2-diol. trans-Cinnamate + Oxygen + NADH + H+ <=> cis-3-(3-Carboxyethenyl)-3,5-cyclohexadiene-1,2-diol + NAD+ (R06783, EC 1.14.12.19). Catalysed by 3-phenylpropionate/trans-cinnamate dioxygenase ferredoxin reductase component: Sulac_1793; 3-phenylpropionate/trans-cinnamate dioxygenase ferredoxin component: Sulac_1589.
2) cis-3-(3-Carboxyethenyl)-3,5-cyclohexadiene-1,2-diol <=> trans-2,3-Dihydroxycinnamate. Reaction R06785. No gene is listed for this step.
3) From the substrate of step 1: trans-Cinnamate => trans-3-Hydroxycinnamate. Reaction R06781. No gene is listed for this step.
4) trans-3-Hydroxycinnamate <=> trans-2,3-Dihydroxycinnamate. trans-3-Hydroxycinnamate + Oxygen + NADH + H+ <=> trans-2,3-Dihydroxycinnamate + H2O + NAD+ (R06787, EC 1.14.13.127). Catalysed by 3-(3-hydroxy-phenyl)propionate hydroxylase: Sulac_0869.
5) trans-2,3-Dihydroxycinnamate <=> 2-Hydroxy-6-ketononatrienedioate. Reaction R06788. No gene is listed for this step.
6) 2-Hydroxy-6-ketononatrienedioate <=> 2-Hydroxy-2,4-pentadienoate. 2-Hydroxy-6-ketononatrienedioate + H2O <=> 2-Hydroxy-2,4-pentadienoate + Fumarate (R06789, EC 3.7.1.14). Catalysed by 2-hydroxy-6-oxonona-2,4-dienedioate hydrolase: Sulac_2699.
7) 2-Hydroxy-2,4-pentadienoate <=> 4-Hydroxy-2-oxopentanoate. Reaction R02601 (Sulac_2999), as in step 5 of reaction sequence 1.
8) 4-Hydroxy-2-oxopentanoate <=> Acetaldehyde. Reaction R00750 (Sulac_2997), as in step 6 of reaction sequence 1.
9) Acetaldehyde <=> Acetyl-CoA. Reaction R00228 (Sulac_2998), as in step 7 of reaction sequence 1.

## Reaction sequence 9 (genes listed for only part of it)
1) D-Galacturonate <=> D-Tagaturonate. Reaction R01983. No gene is listed for this step.
2) D-Tagaturonate <=> D-Altronate. D-Altronate + NAD+ <=> D-Tagaturonate + NADH + H+ (R02555, EC 1.1.1.58). Catalysed by tagaturonate reductase: Sulac_2167.
3) D-Altronate <=> 2-Dehydro-3-deoxy-D-gluconate. D-Altronate <=> 2-Dehydro-3-deoxy-D-gluconate + H2O (R01540, EC 4.2.1.7). Catalysed by altronate hydrolase: Sulac_2168.
4) 2-Dehydro-3-deoxy-D-gluconate <=> 2-Dehydro-3-deoxy-6-phospho-D-gluconate. ATP + 2-Dehydro-3-deoxy-D-gluconate <=> ADP + 2-Dehydro-3-deoxy-6-phospho-D-gluconate (R01541, EC 2.7.1.45). Catalysed by 2-dehydro-3-deoxygluconokinase: Sulac_2163.
5) 2-Dehydro-3-deoxy-6-phospho-D-gluconate <=> Pyruvate + D-Glyceraldehyde 3-phosphate. 2-Dehydro-3-deoxy-6-phospho-D-gluconate <=> D-Glyceraldehyde 3-phosphate + Pyruvate (R05605, EC 4.1.2.14). Catalysed by 2-dehydro-3-deoxyphosphogluconate aldolase / (4S)-4-hydroxy-2-oxoglutarate aldolase: Sulac_2169.

## Reaction sequence 10 (genes listed for only part of it)
1) Phosphoenolpyruvate <=> (2R)-O-Phospho-3-sulfolactate. (2R)-O-Phospho-3-sulfolactate <=> Sulfite + Phosphoenolpyruvate (R07476, EC 4.4.1.19). Catalysed by phosphosulfolactate synthase: Sulac_2457.
2) (2R)-O-Phospho-3-sulfolactate <=> (2R)-3-Sulfolactate. (2R)-O-Phospho-3-sulfolactate + H2O <=> (2R)-3-Sulfolactate + Orthophosphate (R05789, EC 3.1.3.71). Catalysed by 2-phosphosulfolactate phosphatase: Sulac_2456.
3) (2R)-3-Sulfolactate <=> 3-Sulfopyruvate. (2R)-3-Sulfolactate + NAD+ <=> 3-Sulfopyruvate + NADH + H+ (R07136, EC 1.1.1.37). Catalysed by malate dehydrogenase: Sulac_1333.
4) 3-Sulfopyruvate <=> Sulfoacetaldehyde. Reaction R05774. No gene is listed for this step.
5) Sulfoacetaldehyde <=> Coenzyme M. Reaction R09153. No gene is listed for this step.

## Reaction sequence 11 (genes listed for only part of it)
1) Sulfate <=> Adenylyl sulfate. ATP + Sulfate <=> Diphosphate + Adenylyl sulfate (R00529, EC 2.7.7.4). Catalysed by sulfate adenylyltransferase: Sulac_2901, Sulac_3564.
2) Adenylyl sulfate <=> 3'-Phosphoadenylyl sulfate. Reaction R00509. No gene is listed for this step.
3) 3'-Phosphoadenylyl sulfate <=> Sulfite. Thioredoxin + 3'-Phosphoadenylyl sulfate <=> Thioredoxin disulfide + Sulfite + Adenosine 3',5'-bisphosphate (R02021, EC 1.8.4.8). Catalysed by phosphoadenosine phosphosulfate reductase: Sulac_2900, Sulac_3563.
4) Sulfite <=> Hydrogen sulfide. Hydrogen sulfide + 6 Oxidized ferredoxin + 3 H2O <=> Sulfite + 6 Reduced ferredoxin + 6 H+ (R00859, EC 1.8.7.1). Catalysed by sulfite reductase (ferredoxin): Sulac_3562.

## Reaction sequence 12 (genes listed for only part of it)
1) 3,4-Dihydroxyphenylacetate <=> 2-Hydroxy-5-carboxymethylmuconate semialdehyde. Reaction R03303. No gene is listed for this step.
2) 2-Hydroxy-5-carboxymethylmuconate semialdehyde <=> 5-Carboxymethyl-2-hydroxymuconate. 2-Hydroxy-5-carboxymethylmuconate semialdehyde + NAD+ + H2O <=> 5-Carboxymethyl-2-hydroxymuconate + NADH + H+ (R04418, EC 1.2.1.60). Catalysed by 5-carboxymethyl-2-hydroxymuconic-semialdehyde dehydrogenase: Sulac_3217.
3) 5-Carboxymethyl-2-hydroxymuconate <=> 5-Carboxy-2-oxohept-3-enedioate. Reaction R04379. No gene is listed for this step.
4) 5-Carboxy-2-oxohept-3-enedioate <=> 2-Hydroxyhepta-2,4-dienedioate. 5-Carboxy-2-oxohept-3-enedioate <=> 2-Hydroxyhepta-2,4-dienedioate + CO2 (R04380, EC 4.1.1.68). Catalysed by 5-oxopent-3-ene-1,2,5-tricarboxylate decarboxylase / 2-hydroxyhepta-2,4-diene-1,7-dioate isomerase: Sulac_3218.
5) 2-Hydroxyhepta-2,4-dienedioate <=> 2-Oxohept-3-enedioate. 2-Oxohept-3-enedioate <=> 2-Hydroxyhepta-2,4-dienedioate (R04134, EC 5.3.3.-). Catalysed by 5-oxopent-3-ene-1,2,5-tricarboxylate decarboxylase / 2-hydroxyhepta-2,4-diene-1,7-dioate isomerase: Sulac_3218.

## Further reactions
- Acetyl-CoA <=> Malonyl-CoA. ATP + Acetyl-CoA + HCO3- <=> ADP + Orthophosphate + Malonyl-CoA (R00742, EC 6.4.1.2). Catalysed by acetyl-CoA carboxylase, biotin carboxylase subunit: Sulac_1614; acetyl-CoA carboxylase biotin carboxyl carrier protein: Sulac_1264.
- 3-Hydroxypropionyl-CoA <=> Propenoyl-CoA. 3-Hydroxypropionyl-CoA <=> Propenoyl-CoA + H2O (R03045, EC 4.2.1.17). Catalysed by enoyl-CoA hydratase: Sulac_2952.
- (S)-Methylmalonyl-CoA <=> (R)-Methylmalonyl-CoA. (R)-Methylmalonyl-CoA <=> (S)-Methylmalonyl-CoA (R02765, EC 5.1.99.1). Catalysed by methylmalonyl-CoA/ethylmalonyl-CoA epimerase: Sulac_1412.
- (R)-Methylmalonyl-CoA <=> Succinyl-CoA (R00833, EC 5.4.99.2). Catalysed by methylmalonyl-CoA mutase, N-terminal domain: Sulac_1411, Sulac_2574; methylmalonyl-CoA mutase, C-terminal domain: Sulac_1519.
- Crotonoyl-CoA <=> (S)-3-Hydroxybutanoyl-CoA. (S)-3-Hydroxybutanoyl-CoA <=> Crotonoyl-CoA + H2O (R03026, EC 4.2.1.17). Catalysed by enoyl-CoA hydratase: Sulac_2952.
- Acetoacetyl-CoA <=> Acetyl-CoA. 2 Acetyl-CoA <=> CoA + Acetoacetyl-CoA (R00238, EC 2.3.1.16, 2.3.1.9). Catalysed by acetyl-CoA C-acetyltransferase: Sulac_2038, Sulac_2688; acetyl-CoA acyltransferase: Sulac_1833, Sulac_3269.
- (2S)-Ethylmalonyl-CoA <=> (2R)-Ethylmalonyl-CoA (R09979, EC 5.1.99.1). Catalysed by methylmalonyl-CoA/ethylmalonyl-CoA epimerase: Sulac_1412.
- Oxaloacetate + Acetyl-CoA <=> Citrate. Citrate + CoA <=> Acetyl-CoA + H2O + Oxaloacetate (R00351, EC 2.3.3.1, 2.3.3.5). Catalysed by citrate synthase: Sulac_2524.
- Isocitrate <=> Oxalosuccinate. Isocitrate + NADP+ <=> Oxalosuccinate + NADPH + H+ (R01899, EC 1.1.1.42). Catalysed by isocitrate dehydrogenase: Sulac_1332.
- Oxalosuccinate <=> 2-Oxoglutarate. Oxalosuccinate <=> 2-Oxoglutarate + CO2 (R00268, EC 1.1.1.42). Catalysed by isocitrate dehydrogenase: Sulac_1332.
- 2-Oxoglutarate <=> L-Glutamate. L-Glutamate + NADP+ + H2O <=> 2-Oxoglutarate + Ammonia + NADPH + H+ (R00248, EC 1.4.1.13). Catalysed by glutamate synthase (NADPH) large chain: Sulac_0864.
- 5-Aminopentanoate <=> 5-Oxopentanoate. 5-Aminopentanoate + 2-Oxoglutarate <=> 5-Oxopentanoate + L-Glutamate (R02274, EC 2.6.1.48). Catalysed by 4-aminobutyrate aminotransferase / (S)-3-amino-2-methylpropionate transaminase / 5-aminovalerate transaminase: Sulac_2061.
- Glutaryl-CoA <=> Crotonoyl-CoA. Glutaryl-CoA + Electron-transferring flavoprotein <=> Crotonoyl-CoA + Reduced electron-transferring flavoprotein + CO2 (R02488, EC 1.3.8.6). Catalysed by glutaryl-CoA dehydrogenase: Sulac_2059.
- Acetate <=> Acetyl-CoA. ATP + Acetate + CoA <=> AMP + Diphosphate + Acetyl-CoA (R00235, EC 6.2.1.1). Catalysed by acetyl-CoA synthetase: Sulac_0894, Sulac_1323, Sulac_2195, Sulac_2946, Sulac_3274, Sulac_3380.
- Formate + Tetrahydrofolate <=> 10-Formyltetrahydrofolate. Tetrahydrofolate + Formate + ATP <=> ADP + Orthophosphate + 10-Formyltetrahydrofolate (R00943, EC 6.3.4.3). Catalysed by formate--tetrahydrofolate ligase: Sulac_1932.
- 10-Formyltetrahydrofolate <=> 5,10-Methenyltetrahydrofolate. 5,10-Methenyltetrahydrofolate + H2O <=> 10-Formyltetrahydrofolate + H+ (R01655, EC 3.5.4.9). Catalysed by methylenetetrahydrofolate dehydrogenase (NADP+) / methenyltetrahydrofolate cyclohydrolase: Sulac_1618.
- 5,10-Methenyltetrahydrofolate <=> 5,10-Methylenetetrahydrofolate. 5,10-Methylenetetrahydrofolate + NADP+ <=> 5,10-Methenyltetrahydrofolate + NADPH (R01220, EC 1.5.1.5). Catalysed by methylenetetrahydrofolate dehydrogenase (NADP+) / methenyltetrahydrofolate cyclohydrolase: Sulac_1618.
- 5,10-Methylenetetrahydrofolate <=> 5-Methyltetrahydrofolate. 5-Methyltetrahydrofolate + NAD+ <=> 5,10-Methylenetetrahydrofolate + NADH + H+ (R07168, EC 1.5.1.54). Catalysed by methionine synthase / methylenetetrahydrofolate reductase (NADH): Sulac_0951.
- Cadaverine <=> 5-Aminopentanal. Cadaverine + 2-Oxoglutarate <=> 5-Aminopentanal + L-Glutamate (R12214, EC 2.6.1.82). Catalysed by putrescine aminotransferase: Sulac_0902, Sulac_1966.
- L-Aspartate <=> 4-Phospho-L-aspartate. ATP + L-Aspartate <=> ADP + 4-Phospho-L-aspartate (R00480, EC 2.7.2.4). Catalysed by aspartate kinase: Sulac_0946, Sulac_1884.
- 4-Phospho-L-aspartate <=> L-Aspartate 4-semialdehyde. L-Aspartate 4-semialdehyde + Orthophosphate + NADP+ <=> 4-Phospho-L-aspartate + NADPH + H+ (R02291, EC 1.2.1.11). Catalysed by aspartate-semialdehyde dehydrogenase: Sulac_1885.
- Cyclohexane-1-carboxylate <=> Cyclohexane-1-carbonyl-CoA. Cyclohexane-1-carboxylate + CoA + ATP <=> Cyclohexane-1-carbonyl-CoA + AMP + Diphosphate (R05620, EC 6.2.1.-). Catalysed by cyclohexanecarboxylate-CoA ligase: Sulac_0990, Sulac_1495.
- 2-Hydroxycyclohexane-1-carbonyl-CoA <=> 2-Oxocyclohexane-1-carbonyl-CoA. 2-Hydroxycyclohexane-1-carbonyl-CoA + NAD+ <=> 2-Oxocyclohexane-1-carbonyl-CoA + NADH + H+ (R05582, EC 1.1.1.-). Catalysed by 2-hydroxycyclohexanecarboxyl-CoA dehydrogenase: Sulac_1805.
- L-Ribulose 5-phosphate <=> D-Xylulose 5-phosphate (R05850, EC 5.1.3.4). Catalysed by L-ribulose-5-phosphate 4-epimerase: Sulac_2112.
- 3-Oxopropanoate <=> Acetyl-CoA. 3-Oxopropanoate + CoA + NAD+ <=> Acetyl-CoA + CO2 + NADH + H+ (R00705, EC 1.2.1.18, 1.2.1.27). Catalysed by malonate-semialdehyde dehydrogenase (acetylating) / methylmalonate-semialdehyde dehydrogenase: Sulac_2494.
- 3-Oxopropanoate <=> Acetyl-CoA. 3-Oxopropanoate + CoA + NADP+ <=> Acetyl-CoA + CO2 + NADPH + H+ (R00706, EC 1.2.1.18). Catalysed by malonate-semialdehyde dehydrogenase (acetylating) / methylmalonate-semialdehyde dehydrogenase: Sulac_2494.
- D-Fructose 6-phosphate <=> D-Fructose 1,6-bisphosphate. ATP + D-Fructose 6-phosphate <=> ADP + D-Fructose 1,6-bisphosphate (R00756, EC 2.7.1.11). Catalysed by 6-phosphofructokinase 1: Sulac_3347.
- 2-Oxo-2,3-dihydrofuran-5-acetate <=> 3-Oxoadipate. 2-Oxo-2,3-dihydrofuran-5-acetate + H2O <=> 3-Oxoadipate (R02991, EC 3.1.1.24). Catalysed by 3-oxoadipate enol-lactonase: Sulac_1324.
- Toluene <=> Benzyl alcohol. Benzyl alcohol + 2 Oxidized ferredoxin + H2O <=> Toluene + Oxygen + 2 Reduced ferredoxin + 2 H+ (R02550, EC 1.14.13.-). Catalysed by toluene monooxygenase system protein E: Sulac_3000.
- Nitrite <=> Nitric oxide. Nitric oxide + H2O + Ferricytochrome c <=> Nitrite + Ferrocytochrome c + H+ (R00783, EC 1.7.2.1). Catalysed by nitrite reductase (NO-forming): Sulac_3352.

Name of this pathway: Microbial metabolism in diverse environments - Sulfobacillus acidophilus DSM 10332
KEGG pathway sap01120
Class: Pathway map
